Phosphatidylethanolamine Biosynthesis PE(22:0/22:2(13Z,16Z)) (SMP0015657, PW016529)

Organism: Homo sapiens
Category: Metabolite Pathway / Metabolic

Description:
Phosphatidylethanolamines (PE) are a class of phospholipids that incorporate a phosphoric acid headgroup into a diacylglycerol backbone. They are the second most abundant phospholipid in eukaryotic cell membranes, and contrary to phosphatidylcholine, it is concentrated with phosphatidylserine in the cell membrane's inner leaflet. In Homo sapiens, there exist two phosphatidylethanolamine biosynthesis pathways. In the visualization, all enzymes that are dark green in colour are membrane-localized. The first pathway synthesizes phosphatidylethanolamine from ethanolamine via the Kennedy pathway. First, the cytosol-localized enzyme choline/ethanolamine kinase catalyzes the conversion of choline into phosphocholine. Second, choline-phosphate cytidylyltransferase, localized to the endoplasmic reticulum membrane, catalyzes the conversion of phosphocholine to CDP-choline. Last, choline/ethanolaminephosphotransferase catalyzes phosphatidylcholine biosynthesis from CDP-choline. It requires either magnesium or manganese ions as cofactors. Phosphatidylethanolamine is also synthesized from phosphatidylserine at the mitochondrial inner membrane by phosphatidylserine decarboxylase. Phosphatidylserine, itself, is synthesized using a base-exchange reaction with phosphatidylcholine. This reaction is catalyzed by phosphatidylserine synthase which is located in the endoplasmic reticulum membrane.

Proteins:
Phosphatidylserine synthase 1 (PTDSS1, P48651); Phosphatidylserine decarboxylase proenzyme (PISD, Q9UG56); Ethanolamine-phosphate cytidylyltransferase (PCYT2, Q99447); Choline/ethanolaminephosphotransferase 1 (CEPT1, Q9Y6K0); Choline kinase alpha (CHKA, P35790)

Metabolites:
Adenosine diphosphate; Adenosine triphosphate; CDP-Ethanolamine; Carbon dioxide; Choline; Cytidine monophosphate; Cytidine triphosphate; DG(22:0/22:2(13Z,16Z)/0:0); Ethanolamine; Hydrogen Ion; L-Serine; O-Phosphoethanolamine; PC(22:0/22:2(13Z,16Z)); PE(22:0/22:2(13Z,16Z)); PS(22:0/22:2(13Z,16Z)); Pyrophosphate

Reactions:
1. PC(22:0/22:2(13Z,16Z)) + L-Serine => PS(22:0/22:2(13Z,16Z)) + Choline; catalyst: Phosphatidylserine synthase 1 (PTDSS1); EC 2.7.8.-
2. PS(22:0/22:2(13Z,16Z)) => PE(22:0/22:2(13Z,16Z)) + Carbon dioxide; catalyst: Phosphatidylserine decarboxylase proenzyme (PISD)
3. Ethanolamine + Adenosine triphosphate => Adenosine diphosphate + Hydrogen Ion + O-Phosphoethanolamine; catalyst: Choline kinase alpha (CHKA); EC 2.7.1.82
4. Cytidine triphosphate + O-Phosphoethanolamine => CDP-Ethanolamine + Pyrophosphate; catalyst: Ethanolamine-phosphate cytidylyltransferase (PCYT2); EC 2.7.7.14
5. CDP-Ethanolamine + DG(22:0/22:2(13Z,16Z)/0:0) => Cytidine monophosphate + PE(22:0/22:2(13Z,16Z)); catalyst: Choline/ethanolaminephosphotransferase 1 (CEPT1)

Linked pathways:
Phosphatidylcholine Biosynthesis via PC(22:0/22:2(13Z,16Z))

References:
PMID 22791820, PMID 10893425, PMID 19915674, PMID 1618328, PMID 16554811, PMID 15489334, PMID 9083101, PMID 14702039